Biosynthesis of amino acids - Rossellomorea sp. DA94
KEGG pathway rod01230
Organism: Rossellomorea sp. DA94 (Prokaryotes > Bacteria > Bacilli > Rossellomorea)
The steps and any description are KEGG's general ones. This genome's genes are matched to them by orthology.
Only part of this genome's gene assignments is listed here.
Class: Pathway map

[Valine/isoleucine biosynthesis, pyruvate => valine / 2-oxobutanoate => isoleucine (module M00019, complete in this genome)]
1. Pyruvate => (S)-2-Acetolactate. (S)-2-Acetolactate + CO2 <=> 2 Pyruvate (R00226, EC 2.2.1.6). Catalysed by acetolactate synthase I/II/III large subunit: ilvB (P8596_02420); acetolactate synthase I/III small subunit: ilvN (P8596_02425).
2. (S)-2-Acetolactate <=> 3-Hydroxy-3-methyl-2-oxobutanoic acid (R05071, EC 1.1.1.86). Catalysed by ketol-acid reductoisomerase: ilvC (P8596_02430).
3. 3-Hydroxy-3-methyl-2-oxobutanoic acid => (R)-2,3-Dihydroxy-3-methylbutanoate. (R)-2,3-Dihydroxy-3-methylbutanoate + NADP+ <=> 3-Hydroxy-3-methyl-2-oxobutanoic acid + NADPH + H+ (R04440, EC 1.1.1.86). Catalysed by ketol-acid reductoisomerase: ilvC.
  Alternative to steps 2-3: (S)-2-Acetolactate => (R)-2,3-Dihydroxy-3-methylbutanoate. (R)-2,3-Dihydroxy-3-methylbutanoate + NADP+ <=> (S)-2-Acetolactate + NADPH + H+ (R04439, EC 1.1.1.86). Catalysed by ketol-acid reductoisomerase: ilvC.
4. (R)-2,3-Dihydroxy-3-methylbutanoate => 3-Methyl-2-oxobutanoic acid. (R)-2,3-Dihydroxy-3-methylbutanoate <=> 3-Methyl-2-oxobutanoic acid + H2O (R04441, EC 4.2.1.9). Catalysed by dihydroxy-acid dehydratase: ilvD (P8596_02415).
5. 3-Methyl-2-oxobutanoic acid <=> L-Valine. L-Valine + 2-Oxoglutarate <=> 3-Methyl-2-oxobutanoic acid + L-Glutamate (R01214, EC 2.6.1.42). Catalysed by branched-chain amino acid aminotransferase: ilvE (P8596_02410).
6. New starting compound: 2-Oxobutanoate => (S)-2-Aceto-2-hydroxybutanoate. Pyruvate + 2-Oxobutanoate <=> (S)-2-Aceto-2-hydroxybutanoate + CO2 (R08648, EC 2.2.1.6). Catalysed by acetolactate synthase I/II/III large subunit: ilvB; acetolactate synthase I/III small subunit: ilvN.
7. (S)-2-Aceto-2-hydroxybutanoate <=> (R)-3-Hydroxy-3-methyl-2-oxopentanoate (R05069, EC 1.1.1.86). Catalysed by ketol-acid reductoisomerase: ilvC.
8. (R)-3-Hydroxy-3-methyl-2-oxopentanoate => (R)-2,3-Dihydroxy-3-methylpentanoate. (R)-2,3-Dihydroxy-3-methylpentanoate + NADP+ <=> (R)-3-Hydroxy-3-methyl-2-oxopentanoate + NADPH + H+ (R05068, EC 1.1.1.86). Catalysed by ketol-acid reductoisomerase: ilvC.
9. (R)-2,3-Dihydroxy-3-methylpentanoate => (S)-3-Methyl-2-oxopentanoic acid. (R)-2,3-Dihydroxy-3-methylpentanoate <=> (S)-3-Methyl-2-oxopentanoic acid + H2O (R05070, EC 4.2.1.9). Catalysed by dihydroxy-acid dehydratase: ilvD.
10. (S)-3-Methyl-2-oxopentanoic acid <=> L-Isoleucine. L-Isoleucine + 2-Oxoglutarate <=> (S)-3-Methyl-2-oxopentanoic acid + L-Glutamate (R02199, EC 2.6.1.42). Catalysed by branched-chain amino acid aminotransferase: ilvE.

[Histidine biosynthesis, PRPP => histidine (module M00026, complete in this genome)]
1. 5-Phospho-alpha-D-ribose 1-diphosphate => 1-(5-Phospho-D-ribosyl)-ATP. 1-(5-Phospho-D-ribosyl)-ATP + Diphosphate <=> ATP + 5-Phospho-alpha-D-ribose 1-diphosphate (R01071, EC 2.4.2.17). Catalysed by ATP phosphoribosyltransferase: hisG (P8596_20970).
2. 1-(5-Phospho-D-ribosyl)-ATP => Phosphoribosyl-AMP. 1-(5-Phospho-D-ribosyl)-ATP + H2O <=> Phosphoribosyl-AMP + Diphosphate (R04035, EC 3.6.1.31). Catalysed by phosphoribosyl-AMP cyclohydrolase / phosphoribosyl-ATP pyrophosphohydrolase: hisIE (P8596_20940).
3. Phosphoribosyl-AMP => 5-(5-Phospho-D-ribosylaminoformimino)-1-(5-phosphoribosyl)-imidazole-4-carboxamide. Phosphoribosyl-AMP + H2O <=> 5-(5-Phospho-D-ribosylaminoformimino)-1-(5-phosphoribosyl)-imidazole-4-carboxamide (R04037, EC 3.5.4.19). Catalysed by phosphoribosyl-AMP cyclohydrolase / phosphoribosyl-ATP pyrophosphohydrolase: hisIE.
4. 5-(5-Phospho-D-ribosylaminoformimino)-1-(5-phosphoribosyl)-imidazole-4-carboxamide <=> N-(5'-Phospho-D-1'-ribulosylformimino)-5-amino-1-(5''-phospho-D-ribosyl)-4-imidazolecarboxamide (R04640, EC 5.3.1.16). Catalysed by phosphoribosylformimino-5-aminoimidazole carboxamide ribotide isomerase: hisA (P8596_20950).
5. N-(5'-Phospho-D-1'-ribulosylformimino)-5-amino-1-(5''-phospho-D-ribosyl)-4-imidazolecarboxamide => D-erythro-1-(Imidazol-4-yl)glycerol 3-phosphate. N-(5'-Phospho-D-1'-ribulosylformimino)-5-amino-1-(5''-phospho-D-ribosyl)-4-imidazolecarboxamide + L-Glutamine <=> D-erythro-1-(Imidazol-4-yl)glycerol 3-phosphate + 1-(5'-Phosphoribosyl)-5-amino-4-imidazolecarboxamide + L-Glutamate (R04558, EC 4.3.2.10). Catalysed by imidazole glycerol-phosphate synthase subunit HisF: hisF (P8596_20945); imidazole glycerol-phosphate synthase subunit HisH: hisH (P8596_20955).
6. D-erythro-1-(Imidazol-4-yl)glycerol 3-phosphate => 3-(Imidazol-4-yl)-2-oxopropyl phosphate. D-erythro-1-(Imidazol-4-yl)glycerol 3-phosphate <=> 3-(Imidazol-4-yl)-2-oxopropyl phosphate + H2O (R03457, EC 4.2.1.19). Catalysed by imidazoleglycerol-phosphate dehydratase: hisB (P8596_20960).
7. 3-(Imidazol-4-yl)-2-oxopropyl phosphate => L-Histidinol phosphate. L-Histidinol phosphate + 2-Oxoglutarate <=> 3-(Imidazol-4-yl)-2-oxopropyl phosphate + L-Glutamate (R03243, EC 2.6.1.9). Catalysed by histidinol-phosphate aminotransferase: hisC (P8596_02390), hisC (P8596_14440).
8. L-Histidinol phosphate => L-Histidinol. L-Histidinol phosphate + H2O <=> L-Histidinol + Orthophosphate (R03013, EC 3.1.3.15). Catalysed by histidinol-phosphatase (PHP family): P8596_05950.
9. L-Histidinol => L-Histidinal. L-Histidinol + NAD+ <=> L-Histidinal + NADH + H+ (R03012, EC 1.1.1.23). Catalysed by histidinol dehydrogenase: hisD (P8596_20965).
10. L-Histidinal => L-Histidine. L-Histidinal + H2O + NAD+ <=> L-Histidine + NADH + H+ (R01163, EC 1.1.1.23). Catalysed by histidinol dehydrogenase: hisD.

[Lysine biosynthesis, acetyl-DAP pathway, aspartate => lysine (module M00525, complete in this genome)]
1. L-Aspartate => 4-Phospho-L-aspartate. ATP + L-Aspartate <=> ADP + 4-Phospho-L-aspartate (R00480, EC 2.7.2.4). Catalysed by aspartate kinase: P8596_16925.
2. 4-Phospho-L-aspartate => L-Aspartate 4-semialdehyde. L-Aspartate 4-semialdehyde + Orthophosphate + NADP+ <=> 4-Phospho-L-aspartate + NADPH + H+ (R02291, EC 1.2.1.11). Catalysed by aspartate-semialdehyde dehydrogenase: asd (P8596_10315).
3. L-Aspartate 4-semialdehyde => (2S,4S)-4-Hydroxy-2,3,4,5-tetrahydrodipicolinate. L-Aspartate 4-semialdehyde + Pyruvate <=> (2S,4S)-4-Hydroxy-2,3,4,5-tetrahydrodipicolinate + H2O (R10147, EC 4.3.3.7). Catalysed by 4-hydroxy-tetrahydrodipicolinate synthase: dapA (P8596_10325).
4. (2S,4S)-4-Hydroxy-2,3,4,5-tetrahydrodipicolinate => 2,3,4,5-Tetrahydrodipicolinate. 2,3,4,5-Tetrahydrodipicolinate + NAD+ + H2O <=> (2S,4S)-4-Hydroxy-2,3,4,5-tetrahydrodipicolinate + NADH + H+ (R04198, EC 1.17.1.8). Catalysed by 4-hydroxy-tetrahydrodipicolinate reductase: dapB (P8596_14365). Alternatively: 2,3,4,5-Tetrahydrodipicolinate + NADP+ + H2O <=> (2S,4S)-4-Hydroxy-2,3,4,5-tetrahydrodipicolinate + NADPH + H+ (R04199, EC 1.17.1.8). Catalysed by 4-hydroxy-tetrahydrodipicolinate reductase: dapB.
5. 2,3,4,5-Tetrahydrodipicolinate => N-Acetyl-L-2-amino-6-oxopimelate. 2,3,4,5-Tetrahydrodipicolinate + Acetyl-CoA + H2O <=> N-Acetyl-L-2-amino-6-oxopimelate + CoA (R04364, EC 2.3.1.89). Catalysed by tetrahydrodipicolinate N-acetyltransferase: dapD (P8596_09115).
6. N-Acetyl-L-2-amino-6-oxopimelate => N6-Acetyl-LL-2,6-diaminoheptanedioate. Reaction R04467.
7. N6-Acetyl-LL-2,6-diaminoheptanedioate => LL-2,6-Diaminoheptanedioate. Reaction R02733.
8. LL-2,6-Diaminoheptanedioate <=> meso-2,6-Diaminoheptanedioate (R02735, EC 5.1.1.7). Catalysed by diaminopimelate epimerase: dapF (P8596_13620).
9. meso-2,6-Diaminoheptanedioate => L-Lysine. meso-2,6-Diaminoheptanedioate <=> L-Lysine + CO2 (R00451, EC 4.1.1.20). Catalysed by diaminopimelate decarboxylase: lysA (P8596_05865), lysA (P8596_14770).

[Shikimate pathway, phosphoenolpyruvate + erythrose-4P => chorismate (module M00022, complete in this genome)]
1. Phosphoenolpyruvate + D-Erythrose 4-phosphate => 2-Dehydro-3-deoxy-D-arabino-heptonate 7-phosphate. Reaction R01826.
2. 2-Dehydro-3-deoxy-D-arabino-heptonate 7-phosphate => 3-Dehydroquinate. 2-Dehydro-3-deoxy-D-arabino-heptonate 7-phosphate <=> 3-Dehydroquinate + Orthophosphate (R03083, EC 4.2.3.4). Catalysed by 3-dehydroquinate synthase: aroB (P8596_14450).
3. 3-Dehydroquinate => 3-Dehydroshikimate. 3-Dehydroquinate <=> 3-Dehydroshikimate + H2O (R03084, EC 4.2.1.10). Catalysed by 3-dehydroquinate dehydratase II: aroQ (P8596_15285).
4. 3-Dehydroshikimate => Shikimate. Shikimate + NADP+ <=> 3-Dehydroshikimate + NADPH + H+ (R02413, EC 1.1.1.25). Catalysed by shikimate dehydrogenase: aroE (P8596_16190).
5. Shikimate => Shikimate 3-phosphate. Reaction R02412.
6. Shikimate 3-phosphate => 5-O-(1-Carboxyvinyl)-3-phosphoshikimate. Phosphoenolpyruvate + Shikimate 3-phosphate <=> Orthophosphate + 5-O-(1-Carboxyvinyl)-3-phosphoshikimate (R03460, EC 2.5.1.19). Catalysed by 3-phosphoshikimate 1-carboxyvinyltransferase: aroA (P8596_14430).
7. 5-O-(1-Carboxyvinyl)-3-phosphoshikimate => Chorismate. 5-O-(1-Carboxyvinyl)-3-phosphoshikimate <=> Chorismate + Orthophosphate (R01714, EC 4.2.3.5). Catalysed by chorismate synthase: aroC (P8596_14455).

[Ornithine biosynthesis, glutamate => ornithine (module M00028, complete in this genome)]
1. L-Glutamate => N-Acetyl-L-glutamate. Acetyl-CoA + L-Glutamate <=> CoA + N-Acetyl-L-glutamate (R00259, EC 2.3.1.1). Catalysed by glutamate N-acetyltransferase / amino-acid N-acetyltransferase: argJ (P8596_01890).
2. N-Acetyl-L-glutamate => N-Acetyl-L-glutamate 5-phosphate. ATP + N-Acetyl-L-glutamate <=> ADP + N-Acetyl-L-glutamate 5-phosphate (R02649, EC 2.7.2.8). Catalysed by acetylglutamate kinase: argB (P8596_01895).
3. N-Acetyl-L-glutamate 5-phosphate => N-Acetyl-L-glutamate 5-semialdehyde. N-Acetyl-L-glutamate 5-semialdehyde + Orthophosphate + NADP+ <=> N-Acetyl-L-glutamate 5-phosphate + NADPH + H+ (R03443, EC 1.2.1.38). Catalysed by N-acetyl-gamma-glutamyl-phosphate reductase: argC (P8596_01885).
4. N-Acetyl-L-glutamate 5-semialdehyde => N-Acetylornithine. N-Acetylornithine + 2-Oxoglutarate <=> N-Acetyl-L-glutamate 5-semialdehyde + L-Glutamate (R02283, EC 2.6.1.11). Catalysed by acetylornithine/N-succinyldiaminopimelate aminotransferase: P8596_01900.
5. N-Acetylornithine => L-Ornithine. N-Acetylornithine + L-Glutamate <=> L-Ornithine + N-Acetyl-L-glutamate (R02282, EC 2.3.1.35). Catalysed by glutamate N-acetyltransferase / amino-acid N-acetyltransferase: argJ.

[Glycolysis, core module involving three-carbon compounds (module M00002, complete in this genome)]
1. Glycerone phosphate <=> D-Glyceraldehyde 3-phosphate. D-Glyceraldehyde 3-phosphate <=> Glycerone phosphate (R01015, EC 5.3.1.1). Catalysed by triosephosphate isomerase (TIM): tpiA (P8596_20815).
2. D-Glyceraldehyde 3-phosphate <=> 3-Phospho-D-glyceroyl phosphate. D-Glyceraldehyde 3-phosphate + Orthophosphate + NAD+ <=> 3-Phospho-D-glyceroyl phosphate + NADH + H+ (R01061, EC 1.2.1.12). Catalysed by glyceraldehyde 3-phosphate dehydrogenase (phosphorylating): gap (P8596_20825).
3. 3-Phospho-D-glyceroyl phosphate <=> 3-Phospho-D-glycerate. Reaction R01512.
4. 3-Phospho-D-glycerate <=> 2-Phospho-D-glycerate. 2-Phospho-D-glycerate <=> 3-Phospho-D-glycerate (R01518, EC 5.4.2.12). Catalysed by 2,3-bisphosphoglycerate-independent phosphoglycerate mutase: gpmI (P8596_20810).
5. 2-Phospho-D-glycerate <=> Phosphoenolpyruvate. 2-Phospho-D-glycerate <=> Phosphoenolpyruvate + H2O (R00658, EC 4.2.1.11). Catalysed by enolase 1/2/3: eno (P8596_20805).
6. Phosphoenolpyruvate => Pyruvate. ATP + Pyruvate <=> ADP + Phosphoenolpyruvate (R00200, EC 2.7.1.40). Catalysed by pyruvate kinase: pyk (P8596_17215).

[Pentose phosphate pathway, non-oxidative phase, fructose-6P => ribose-5P (module M00007, complete in this genome)]
1. D-Fructose 6-phosphate + D-Glyceraldehyde 3-phosphate <=> D-Erythrose 4-phosphate + D-Xylulose 5-phosphate (R01067, EC 2.2.1.1). Catalysed by transketolase: tkt (P8596_10780).
2. D-Erythrose 4-phosphate + D-Fructose 6-phosphate <=> Sedoheptulose 7-phosphate + D-Glyceraldehyde 3-phosphate. Sedoheptulose 7-phosphate + D-Glyceraldehyde 3-phosphate <=> D-Erythrose 4-phosphate + D-Fructose 6-phosphate (R08575, EC 2.2.1.2). Catalysed by transaldolase: fsa (P8596_22965).
3. Sedoheptulose 7-phosphate + D-Glyceraldehyde 3-phosphate <=> D-Ribose 5-phosphate + D-Xylulose 5-phosphate (R01641, EC 2.2.1.1). Catalysed by transketolase: tkt.
4. D-Xylulose 5-phosphate <=> D-Ribulose 5-phosphate. D-Ribulose 5-phosphate <=> D-Xylulose 5-phosphate (R01529, EC 5.1.3.1). Catalysed by ribulose-phosphate 3-epimerase: rpe (P8596_09825).
5. D-Ribulose 5-phosphate <=> D-Ribose 5-phosphate. D-Ribose 5-phosphate <=> D-Ribulose 5-phosphate (R01056, EC 5.3.1.6). Catalysed by ribose 5-phosphate isomerase A: rpiA (P8596_07235); ribose 5-phosphate isomerase B: rpiB (P8596_22890).

[Tryptophan biosynthesis, chorismate => tryptophan (module M00023, complete in this genome)]
1. Chorismate => Anthranilate. Chorismate + Ammonia <=> Anthranilate + Pyruvate + H2O (R00985, EC 4.1.3.27). Catalysed by anthranilate synthase component I: trpE (P8596_13575); anthranilate synthase component II: P8596_13570. Alternatively: Chorismate + L-Glutamine <=> Anthranilate + Pyruvate + L-Glutamate (R00986, EC 4.1.3.27). Catalysed by anthranilate synthase component I: trpE; anthranilate synthase component II: P8596_13570.
2. Anthranilate => N-(5-Phospho-D-ribosyl)anthranilate. Reaction R01073.
3. N-(5-Phospho-D-ribosyl)anthranilate => 1-(2-Carboxyphenylamino)-1-deoxy-D-ribulose 5-phosphate. Reaction R03509.
4. 1-(2-Carboxyphenylamino)-1-deoxy-D-ribulose 5-phosphate => Indoleglycerol phosphate. 1-(2-Carboxyphenylamino)-1-deoxy-D-ribulose 5-phosphate <=> Indoleglycerol phosphate + CO2 + H2O (R03508, EC 4.1.1.48). Catalysed by indole-3-glycerol phosphate synthase: trpC (P8596_13560).
5. Indoleglycerol phosphate => L-Tryptophan. L-Serine + Indoleglycerol phosphate <=> L-Tryptophan + D-Glyceraldehyde 3-phosphate + H2O (R02722, EC 4.2.1.20). Catalysed by tryptophan synthase alpha chain: trpA (P8596_13545).

[Citrate cycle, first carbon oxidation, oxaloacetate => 2-oxoglutarate (module M00010, complete in this genome)]
1. Oxaloacetate + Acetyl-CoA => Citrate. Citrate + CoA <=> Acetyl-CoA + H2O + Oxaloacetate (R00351, EC 2.3.3.5). Catalysed by 2-methylcitrate synthase: citZ (P8596_17195).
2. Citrate => Isocitrate. Citrate <=> cis-Aconitate + H2O (R01325, EC 4.2.1.3). Catalysed by aconitate hydratase A / 2-methylisocitrate dehydratase: acnA (P8596_12445). Then: Isocitrate <=> cis-Aconitate + H2O (R01900, EC 4.2.1.3). Catalysed by aconitate hydratase A / 2-methylisocitrate dehydratase: acnA. Alternatively: Citrate <=> Isocitrate (R01324, EC 4.2.1.3). Catalysed by aconitate hydratase A / 2-methylisocitrate dehydratase: acnA.
3. Isocitrate => 2-Oxoglutarate. Isocitrate + NADP+ <=> Oxalosuccinate + NADPH + H+ (R01899, EC 1.1.1.42). Catalysed by isocitrate dehydrogenase: icd (P8596_17190). Then: Oxalosuccinate <=> 2-Oxoglutarate + CO2 (R00268, EC 1.1.1.42). Catalysed by isocitrate dehydrogenase: icd. Alternatively: Isocitrate + NADP+ <=> 2-Oxoglutarate + CO2 + NADPH + H+ (R00267, EC 1.1.1.42). Catalysed by isocitrate dehydrogenase: icd.

[Cysteine biosynthesis, serine => cysteine (module M00021, complete in this genome)]
1. L-Serine => O-Acetyl-L-serine. L-Serine + Acetyl-CoA <=> O-Acetyl-L-serine + CoA (R00586, EC 2.3.1.30). Catalysed by serine O-acetyltransferase: cysE (P8596_00615).
2. O-Acetyl-L-serine + Hydrogen sulfide => L-Cysteine. O-Acetyl-L-serine + Hydrogen sulfide <=> L-Cysteine + Acetate (R00897, EC 2.5.1.47). Catalysed by cysteine synthase: cysK (P8596_00445), cysK (P8596_19160).

[Formaldehyde assimilation, ribulose monophosphate pathway (module M00345, complete in this genome)]
1. D-Ribulose 5-phosphate + Formaldehyde <=> D-arabino-Hex-3-ulose 6-phosphate (R05338, EC 4.1.2.43). Catalysed by 3-hexulose-6-phosphate synthase: hxlA (P8596_20220).
2. D-arabino-Hex-3-ulose 6-phosphate <=> D-Fructose 6-phosphate. Reaction R05339.
3. D-Fructose 6-phosphate <=> D-Fructose 1,6-bisphosphate. ATP + D-Fructose 6-phosphate <=> ADP + D-Fructose 1,6-bisphosphate (R00756, EC 2.7.1.11). Catalysed by 6-phosphofructokinase 1: pfkA (P8596_17220).
4. D-Fructose 1,6-bisphosphate <=> D-Glyceraldehyde 3-phosphate. Reaction R01068.

[Proline biosynthesis, glutamate => proline (module M00015, complete in this genome)]
1. L-Glutamate => L-Glutamyl 5-phosphate. ATP + L-Glutamate <=> ADP + L-Glutamyl 5-phosphate (R00239, EC 2.7.2.11). Catalysed by glutamate 5-kinase: proB (P8596_13045).
2. L-Glutamyl 5-phosphate => L-Glutamate 5-semialdehyde. Reaction R03313.
3. L-Glutamate 5-semialdehyde => (S)-1-Pyrroline-5-carboxylate. L-Glutamate 5-semialdehyde <=> (S)-1-Pyrroline-5-carboxylate + H2O (R03314). Non-enzymatic.
4. (S)-1-Pyrroline-5-carboxylate => L-Proline. L-Proline + NADP+ <=> (S)-1-Pyrroline-5-carboxylate + NADPH + H+ (R01251, EC 1.5.1.2). Catalysed by pyrroline-5-carboxylate reductase: proC (P8596_07265), proC (P8596_13050), proC (P8596_14965).

[Lysine biosynthesis, succinyl-DAP pathway, aspartate => lysine (module M00016, partly present)]
1. L-Aspartate => 4-Phospho-L-aspartate. Reaction R00480 (P8596_16925), as in step 1 of module M00525.
2. 4-Phospho-L-aspartate => L-Aspartate 4-semialdehyde. Reaction R02291 (asd), as in step 2 of module M00525.
3. L-Aspartate 4-semialdehyde => (2S,4S)-4-Hydroxy-2,3,4,5-tetrahydrodipicolinate. Reaction R10147 (dapA), as in step 3 of module M00525.
4. (2S,4S)-4-Hydroxy-2,3,4,5-tetrahydrodipicolinate => 2,3,4,5-Tetrahydrodipicolinate. Reaction R04198 (dapB), as in step 4 of module M00525. Alternatively: Reaction R04199 (dapB), as in step 4 of module M00525.
5. 2,3,4,5-Tetrahydrodipicolinate => N-Succinyl-2-L-amino-6-oxoheptanedioate. Reaction R04365.
6. N-Succinyl-2-L-amino-6-oxoheptanedioate => N-Succinyl-LL-2,6-diaminoheptanedioate. N-Succinyl-LL-2,6-diaminoheptanedioate + 2-Oxoglutarate <=> N-Succinyl-2-L-amino-6-oxoheptanedioate + L-Glutamate (R04475, EC 2.6.1.17). Catalysed by acetylornithine/N-succinyldiaminopimelate aminotransferase: P8596_01900.
7. N-Succinyl-LL-2,6-diaminoheptanedioate => LL-2,6-Diaminoheptanedioate. N-Succinyl-LL-2,6-diaminoheptanedioate + H2O <=> Succinate + LL-2,6-Diaminoheptanedioate (R02734, EC 3.5.1.18). Catalysed by succinyl-diaminopimelate desuccinylase: pepV (P8596_19175).
8. LL-2,6-Diaminoheptanedioate => meso-2,6-Diaminoheptanedioate. Reaction R02735 (dapF), as in step 8 of module M00525.
9. meso-2,6-Diaminoheptanedioate => L-Lysine. Reaction R00451 (lysA), as in step 9 of module M00525.

[Methionine biosynthesis, aspartate => homoserine => methionine (module M00017, partly present)]
1. L-Aspartate => 4-Phospho-L-aspartate. Reaction R00480 (P8596_16925), as in step 1 of module M00525.
2. 4-Phospho-L-aspartate => L-Aspartate 4-semialdehyde. Reaction R02291 (asd), as in step 2 of module M00525.
3. L-Aspartate 4-semialdehyde => L-Homoserine. Reaction R01773 or R01775.
4. L-Homoserine => O-Succinyl-L-homoserine. Reaction R01777.
5. O-Succinyl-L-homoserine => L-Cystathionine. Reaction R03260.
6. From the product of step 3: L-Homoserine => O-Phospho-L-homoserine. ATP + L-Homoserine <=> ADP + O-Phospho-L-homoserine (R01771, EC 2.7.1.39). Catalysed by homoserine kinase: thrB (P8596_02470).
7. O-Phospho-L-homoserine => L-Cystathionine. Reaction R13363.
8. L-Cystathionine => L-Homocysteine. L-Cystathionine + H2O <=> L-Homocysteine + Ammonia + Pyruvate (R01286, EC 4.4.1.13). Catalysed by cysteine-S-conjugate beta-lyase: metC (P8596_11200).
9. L-Homocysteine => L-Methionine. 5-Methyltetrahydrofolate + L-Homocysteine <=> Tetrahydrofolate + L-Methionine (R00946, EC 2.1.1.13). Catalysed by 5-methyltetrahydrofolate--homocysteine methyltransferase: metH (P8596_11210). Alternatively: 5-Methyltetrahydropteroyltri-L-glutamate + L-Homocysteine <=> Tetrahydropteroyltri-L-glutamate + L-Methionine (R04405, EC 2.1.1.14). Catalysed by 5-methyltetrahydropteroyltriglutamate--homocysteine methyltransferase: metE (P8596_19310).

[Phenylalanine biosynthesis, chorismate => phenylpyruvate => phenylalanine (module M00024, partly present)]
1. Chorismate <=> Prephenate (R01715, EC 5.4.99.5). Catalysed by chorismate mutase: aroH (P8596_14445).
2. Prephenate => Phenylpyruvate. Prephenate <=> Phenylpyruvate + H2O + CO2 (R01373, EC 4.2.1.51). Catalysed by prephenate dehydratase: pheA (P8596_16565).
3. Phenylpyruvate => L-Phenylalanine. L-Phenylalanine + 2-Oxoglutarate <=> Phenylpyruvate + L-Glutamate (R00694, EC 2.6.1.1, 2.6.1.9). Catalysed by aspartate aminotransferase: P8596_14300; histidinol-phosphate aminotransferase: hisC.

[Urea cycle (module M00029, partly present)]
1. Ammonia => Carbamoyl phosphate. Reaction R00149.
2. Carbamoyl phosphate + L-Ornithine => L-Citrulline. Carbamoyl phosphate + L-Ornithine <=> Orthophosphate + L-Citrulline (R01398, EC 2.1.3.3). Catalysed by ornithine carbamoyltransferase: argF (P8596_01915).
3. L-Citrulline + L-Aspartate => N-(L-Arginino)succinate. Reaction R01954.
4. N-(L-Arginino)succinate => L-Arginine + Fumarate. N-(L-Arginino)succinate <=> Fumarate + L-Arginine (R01086, EC 4.3.2.1). Catalysed by argininosuccinate lyase: argH (P8596_18755).
5. L-Arginine => L-Ornithine + Urea. L-Arginine + H2O <=> L-Ornithine + Urea (R00551, EC 3.5.3.1). Catalysed by arginase: rocF (P8596_01000).

[Isoleucine biosynthesis, pyruvate => 2-oxobutanoate (module M00535, partly present)]
1. Pyruvate => (R)-2-Methylmalate. Reaction R07399.
2. (R)-2-Methylmalate => 2-Methylmaleate. (R)-2-Methylmalate <=> 2-Methylmaleate + H2O (R03896, EC 4.2.1.35). Catalysed by 3-isopropylmalate/(R)-2-methylmalate dehydratase large subunit: leuC (P8596_02445); 3-isopropylmalate/(R)-2-methylmalate dehydratase small subunit: leuD (P8596_02450).
3. 2-Methylmaleate => D-erythro-3-Methylmalate. 2-Methylmaleate + H2O <=> D-erythro-3-Methylmalate (R03898, EC 4.2.1.35). Catalysed by 3-isopropylmalate/(R)-2-methylmalate dehydratase large subunit: leuC; 3-isopropylmalate/(R)-2-methylmalate dehydratase small subunit: leuD.
4. D-erythro-3-Methylmalate => 2-Oxobutanoate. 2-Oxobutanoate + CO2 + NADH + H+ <=> D-erythro-3-Methylmalate + NAD+ (R00994, EC 1.1.1.85). Catalysed by 3-isopropylmalate dehydrogenase: leuB (P8596_02440).

[Further reactions]
  L-Threonine => 2-Oxobutanoate. L-Threonine <=> 2-Oxobutanoate + Ammonia (R00996, EC 4.3.1.19). Catalysed by threonine dehydratase: ilvA (P8596_02455).
  L-Methionine => S-Adenosyl-L-methionine. Orthophosphate + Diphosphate + S-Adenosyl-L-methionine <=> ATP + L-Methionine + H2O (R00177, EC 2.5.1.6). Catalysed by S-adenosylmethionine synthetase: metK (P8596_19285).
  S-Adenosyl-L-methionine <=> S-Adenosyl-L-homocysteine (R10404, EC 2.1.1.-). Catalysed by putative AdoMet-dependent methyltransferase: P8596_16245.
  O-Phospho-L-homoserine => L-Threonine. O-Phospho-L-homoserine + H2O <=> L-Threonine + Orthophosphate (R01466, EC 4.2.3.1). Catalysed by threonine synthase: thrC (P8596_02465).
  3-Phosphonooxypyruvate <=> O-Phospho-L-serine. O-Phospho-L-serine + 2-Oxoglutarate <=> 3-Phosphonooxypyruvate + L-Glutamate (R04173, EC 2.6.1.52). Catalysed by phosphoserine aminotransferase: serC (P8596_21060).
  3-(4-Hydroxyphenyl)pyruvate => L-Tyrosine. L-Tyrosine + 2-Oxoglutarate <=> 3-(4-Hydroxyphenyl)pyruvate + L-Glutamate (R00734, EC 2.6.1.1, 2.6.1.9). Catalysed by aspartate aminotransferase: P8596_14300; histidinol-phosphate aminotransferase: hisC.
  L-Arogenate => L-Phenylalanine. L-Arogenate <=> L-Phenylalanine + H2O + CO2 (R00691, EC 4.2.1.51). Catalysed by prephenate dehydratase: pheA.
  Pyruvate => Oxaloacetate. ATP + Pyruvate + HCO3- <=> ADP + Orthophosphate + Oxaloacetate (R00344, EC 6.4.1.1). Catalysed by pyruvate carboxylase: pyc (P8596_09355).
  alpha-Isopropylmalate => (2R,3S)-3-Isopropylmalate. (2R,3S)-3-Isopropylmalate <=> alpha-Isopropylmalate (R10170, EC 4.2.1.33). Catalysed by 3-isopropylmalate/(R)-2-methylmalate dehydratase large subunit: leuC; 3-isopropylmalate/(R)-2-methylmalate dehydratase small subunit: leuD.
  (2R,3S)-3-Isopropylmalate => 4-Methyl-2-oxopentanoate. (2R,3S)-3-Isopropylmalate + NAD+ <=> 4-Methyl-2-oxopentanoate + CO2 + NADH + H+ (R10052, EC 1.1.1.85). Catalysed by 3-isopropylmalate dehydrogenase: leuB.
  L-Aspartate <=> Oxaloacetate. L-Aspartate + 2-Oxoglutarate <=> Oxaloacetate + L-Glutamate (R00355, EC 2.6.1.1). Catalysed by aspartate aminotransferase: P8596_14300.
  L-Aspartate => L-Asparagine. ATP + L-Aspartate + L-Glutamine + H2O <=> AMP + Diphosphate + L-Asparagine + L-Glutamate (R00578, EC 6.3.5.4). Catalysed by asparagine synthase (glutamine-hydrolysing): asnB (P8596_05810).
  L-Glutamate => L-Glutamine. ATP + L-Glutamate + Ammonia <=> ADP + Orthophosphate + L-Glutamine (R00253, EC 6.3.1.2). Catalysed by glutamine synthetase: glnA (P8596_10755).
  Glycine <=> L-Serine. 5,10-Methylenetetrahydrofolate + Glycine + H2O <=> Tetrahydrofolate + L-Serine (R00945, EC 2.1.2.1). Catalysed by glycine hydroxymethyltransferase: glyA (P8596_22880).
  L-Serine => Pyruvate. L-Serine <=> Pyruvate + Ammonia (R00220, EC 4.3.1.17, 4.3.1.19). Catalysed by L-serine dehydratase: sdaAB (P8596_09855), sdaAA (P8596_09860); threonine dehydratase: ilvA.
  (S)-1-Pyrroline-5-carboxylate => L-Proline. L-Proline + NAD+ <=> (S)-1-Pyrroline-5-carboxylate + NADH + H+ (R01248, EC 1.5.1.2). Catalysed by pyrroline-5-carboxylate reductase: proC.
  O-Phospho-L-serine => L-Cysteine. O-Phospho-L-serine + Hydrogen sulfide <=> L-Cysteine + Orthophosphate (R07274, EC 2.5.1.47). Catalysed by cysteine synthase: cysK.
  L-Histidinol => L-Histidine. L-Histidinol + 2 NAD+ + H2O <=> L-Histidine + 2 NADH + 2 H+ (R01158, EC 1.1.1.23). Catalysed by histidinol dehydrogenase: hisD.
  L-Leucine <=> 4-Methyl-2-oxopentanoate. L-Leucine + 2-Oxoglutarate <=> 4-Methyl-2-oxopentanoate + L-Glutamate (R01090, EC 2.6.1.42). Catalysed by branched-chain amino acid aminotransferase: ilvE.

[Modules complete in this genome]
  Valine/isoleucine biosynthesis, pyruvate => valine / 2-oxobutanoate => isoleucine (M00019)
  Cysteine biosynthesis, serine => cysteine (M00021)
  Shikimate pathway, phosphoenolpyruvate + erythrose-4P => chorismate (M00022)
  Tryptophan biosynthesis, chorismate => tryptophan (M00023)
  Histidine biosynthesis, PRPP => histidine (M00026)
  Ornithine biosynthesis, glutamate => ornithine (M00028)
  Formaldehyde assimilation, ribulose monophosphate pathway (M00345)
  Citrate cycle, first carbon oxidation, oxaloacetate => 2-oxoglutarate (M00010)
  Glycolysis, core module involving three-carbon compounds (M00002)
  Lysine biosynthesis, acetyl-DAP pathway, aspartate => lysine (M00525)
  Pentose phosphate pathway, non-oxidative phase, fructose-6P => ribose-5P (M00007)
  Proline biosynthesis, glutamate => proline (M00015)
  Isoleucine biosynthesis, threonine => 2-oxobutanoate => isoleucine (M00570)
  Pentose phosphate pathway, archaea, fructose-6P => ribose-5P (M00580)
  Leucine biosynthesis, 2-oxoisovalerate => 2-oxoisocaproate (M00432)
